One subsystem of Escherichia_albertii_Metacyc (JunGeng/Microbiota-D3), a genome-scale metabolic model of Escherichia albertii: 12 reactions and 20 genes.

reaction | equation | compartment | EC | gene rule | PMID
2,3-bisphosphoglycerate-dependent phosphoglycerate mutase | 2-phospho-D-glycerate <=> 3-phospho-D-glycerate | system | 5.4.2.11 | gpmA [WP_001295305.1] | -
2,3-bisphosphoglycerate-independent phosphoglycerate mutase;2,3-bisphosphoglycerate-dependent phosphoglycerate mutase;cofactor-independent phosphoglycerate mutase | 2-phospho-D-glycerate <=> 3-phospho-D-glycerate | system | 5.4.2.12 | WP_000116590.1 | -
phosphoglycerate kinase;3-phosphoglycerate kinase | ATP + 3-phospho-D-glycerate <=> ADP + 3-phospho-D-glyceroyl-phosphate | system | 2.7.2.3 | WP_059253527.1 | -
glyceraldehyde-3-phosphate dehydrogenase;NAD-dependent glyceraldehyde-3-phosphate dehydrogenase;NAD+-dependent glyceraldehyde-3-phosphate dehydrogenase;glyceraldehyde 3-phosphate dehydrogenase | D-glyceraldehyde 3-phosphate + NAD+ + phosphate <=> 3-phospho-D-glyceroyl-phosphate + NADH + H+ | system | 1.2.1.12 | gap [WP_001033374.1] or WP_002462274.1 | -
enolase;phosphoglycerate enolase;phosphopyruvate hydratase | 2-phospho-D-glycerate <=> phosphoenolpyruvate + H2O | system | 4.2.1.11 | WP_001609277.1 | -
phosphoenolpyruvate synthetase;pyruvate, water dikinase | ATP + pyruvate + H2O <=> AMP + phosphoenolpyruvate + 2 H+ + phosphate | system | 2.7.9.2 | ppsA [WP_025238934.1] | -
pyruvate kinase | ADP + phosphoenolpyruvate + H+ => ATP + pyruvate | system | 2.7.1.40 | pyk [WP_000091143.1] or pykF [WP_002462236.1] | -
phosphohexose isomerase;phosphoglucose isomerase;glucose-6-phosphate isomerase;Glucose-6-phosphate isomerase;glucose 6-phosphate isomerase | D-glucose-6-phosphate <=> beta-D-fructofuranose 6-phosphate | system | 5.3.1.9 | WP_059253964.1 | -
6-phosphofructokinase;6-phosphofructose kinase | ATP + beta-D-fructofuranose 6-phosphate => ADP + beta-D-fructose 1,6-bisphosphate + H+ | system | 2.7.1.11 | WP_000251716.1 or pfkA [WP_001355350.1] | -
fructose-1,6-bisphosphatase;fructose 1,6-bisphosphatase;fructose-1,6-biphosphate phosphatase | beta-D-fructose 1,6-bisphosphate + H2O => beta-D-fructofuranose 6-phosphate + phosphate | system | 3.1.3.11 | fbp [WP_000853759.1] or WP_044708643.1 or WP_044709615.1 or WP_059253525.1 or WP_113623016.1 | -
fructose-bisphosphate aldolase;fructose-1,6-bisphosphate aldolase;D-fructose-1,6-bisphosphate D-glyceraldehyde-3-phosphate-lyase (glycerone-phosphate-forming);fructose bisphosphate aldolase;D-fructose 1,6-bisphosphate aldolase | beta-D-fructose 1,6-bisphosphate <=> glycerone phosphate + D-glyceraldehyde 3-phosphate | system | 4.1.2.13 | fbaA [WP_000034391.1] or fbaB [WP_000129582.1] | -
triose phosphate isomerase;D-glyceraldehyde-3-phosphate aldose-ketose-isomerase;triosephosphate isomerase;triose-phosphate isomerase | D-glyceraldehyde 3-phosphate <=> glycerone phosphate | system | 5.3.1.1 | WP_001216333.1 | -

Genes: gpmA, gap, WP_002462274.1, fbp, WP_044708643.1, WP_044709615.1, WP_059253525.1, WP_113623016.1, fbaA, fbaB, WP_000251716.1, pfkA, WP_000116590.1, WP_001609277.1, WP_001216333.1, WP_059253527.1, WP_059253964.1, ppsA, pyk, pykF

Subsystem: glycolysis I (from glucose 6-phosphate)